Heme synthesis in Mycobacterium abscessus 4S 0116 R
Subsystem of AGORA2 Mycobacterium abscessus 4S 0116 R, a genome-scale metabolic model of Mycobacterium abscessus 4S 0116 R, version 2.01. It holds 10 reactions and 9 genes.
Reactions are grouped by the subsystem they have in other AGORA2 strains.

1. glutamate-1-semialdehyde aminotransferase (G1SAT), EC 5.4.3.8
   L-Glutamate 1-semialdehyde ⇌ 5-Amino-4-oxopentanoate  (cytoplasm)
   Genes: HJ96_RS04810

2. Porphobilinogen Synthase (PPBNGS), EC 4.2.1.24
   2 5-Amino-4-oxopentanoate → 2 H2O + H+ + Porphobilinogen  (cytoplasm)
   Genes: HJ96_RS04755

3. Hydroxymethylbilane Synthase (HMBS), EC 2.5.1.61, 4.3.1.8
   H2O + 4 Porphobilinogen → Hydroxymethylbilane + 4 Ammonium  (cytoplasm)
   Genes: HJ96_RS04745

4. Uroporphyrinogen-Iii Synthase (UPP3S), EC 4.2.1.75
   Hydroxymethylbilane → H2O + Uroporphyrinogen III  (cytoplasm)
   Genes: HJ96_RS04750

5. Uroporphyrinogen Decarboxylase (Uroporphyrinogen Iii) (UPPDC1), EC 4.1.1.37
   4 H+ + Uroporphyrinogen III → 4 CO2 + Coproporphyrinogen III  (cytoplasm)
   Genes: HJ96_RS09985

6. Coproporphyrinogen Oxidase (O2 Required) (CPPPGO), EC 1.3.3.3
   Coproporphyrinogen III + 2 H+ + O2 → 2 CO2 + 2 H2O + Protoporphyrinogen IX  (cytoplasm)
   Genes: HJ96_RS14550

7. protoporphyrin hydrolase (PPPH), EC 1.3.3.4
   3 O2 + 2 Protoporphyrinogen IX → 6 H2O + 2 Protoporphyrin  (cytoplasm)
   Genes: HJ96_RS09990

8. Ferrochelatase, Cytosol (FCLTc)
   Fe2+ + Protoporphyrin → 2 H+ + Protoheme  (cytoplasm)
   Genes: HJ96_RS11220

9. Heme O synthase (HEMEOS), EC 2.5.1.-
   Farnesyl diphosphate + H2O + Protoheme → Heme O + Diphosphate  (cytoplasm)
   Genes: HJ96_RS11035

10. uroporphyrinogen decarboxylase (uroporphyrinogen I) (UPPDC2b), EC 4.1.1.37
   UroporphyrinogenI + 4 H+ → 4 CO2 + Coproporphyrinogen I  (cytoplasm)
   Genes: HJ96_RS09985

Genes: HJ96_RS14550, HJ96_RS11220, HJ96_RS04810, HJ96_RS11035, HJ96_RS04745, HJ96_RS04755, HJ96_RS09990, HJ96_RS04750, HJ96_RS09985